Butanoate metabolism - Arthrobacter sp. 24S4-2
KEGG pathway artz00650
Organism: Arthrobacter sp. 24S4-2 (Prokaryotes > Bacteria > Actinomycetota > Arthrobacter)
Projected from a reference pathway through KEGG orthologs, so not all of it need apply to this organism.
Only part of this genome's gene assignments is listed here.
Class: Metabolism > Carbohydrate metabolism

GABA (gamma-Aminobutyrate) shunt (module M00027, complete in this genome):
1) L-Glutamate => 4-Aminobutanoate. L-Glutamate <=> 4-Aminobutanoate + CO2 (R00261, EC 4.1.1.15). Catalysed by glutamate decarboxylase: FCN77_00980.
2) 4-Aminobutanoate <=> Succinate semialdehyde. 4-Aminobutanoate + 2-Oxoglutarate <=> Succinate semialdehyde + L-Glutamate (R01648, EC 2.6.1.19). Catalysed by 4-aminobutyrate aminotransferase / (S)-3-amino-2-methylpropionate transaminase / 5-aminovalerate transaminase: gabT (FCN77_19605).
3) Succinate semialdehyde => Succinate. Succinate semialdehyde + NAD+ + H2O <=> Succinate + NADH + H+ (R00713, EC 1.2.1.16). Catalysed by succinate-semialdehyde dehydrogenase / glutarate-semialdehyde dehydrogenase: FCN77_10155. Alternatively: Succinate semialdehyde + NADP+ + H2O <=> Succinate + NADPH + H+ (R00714, EC 1.2.1.16, 1.2.1.79). Catalysed by succinate-semialdehyde dehydrogenase / glutarate-semialdehyde dehydrogenase: FCN77_10155.

Further reactions:
- Acetoacetate <=> Acetoacetyl-CoA. Succinyl-CoA + Acetoacetate <=> Succinate + Acetoacetyl-CoA (R00410, EC 2.8.3.5). Catalysed by 3-oxoacid CoA-transferase subunit B: FCN77_02865.
- Succinate <=> Fumarate. Quinone + Succinate <=> Hydroquinone + Fumarate (R02164, EC 1.3.5.1). Catalysed by succinate dehydrogenase cytochrome b subunit: sdhC (FCN77_06605), sdhC (FCN77_18200).
- Pyruvate => (S)-2-Acetolactate. (S)-2-Acetolactate + CO2 <=> 2 Pyruvate (R00226, EC 2.2.1.6). Catalysed by acetolactate synthase I/II/III large subunit: FCN77_04750; acetolactate synthase I/III small subunit: ilvN (FCN77_16615).
- (R)-Acetoin <=> (R,R)-Butane-2,3-diol. (R,R)-Butane-2,3-diol + NAD+ <=> (R)-Acetoin + NADH + H+ (R02946, EC 1.1.1.4). Catalysed by (R,R)-butanediol dehydrogenase / meso-butanediol dehydrogenase / diacetyl reductase: FCN77_04870.
- Diacetyl => (R)-Acetoin. (R)-Acetoin + NAD+ <=> Diacetyl + NADH + H+ (R02855, EC 1.1.1.303). Catalysed by (R,R)-butanediol dehydrogenase / meso-butanediol dehydrogenase / diacetyl reductase: FCN77_04870.
- Crotonoyl-CoA <=> (S)-3-Hydroxybutanoyl-CoA. (S)-3-Hydroxybutanoyl-CoA <=> Crotonoyl-CoA + H2O (R03026, EC 4.2.1.17). Catalysed by enoyl-CoA hydratase: FCN77_02690.
- meso-2,3-Butanediol <=> (S)-Acetoin. meso-2,3-Butanediol + NAD+ <=> (S)-Acetoin + NADH + H+ (R10504, EC 1.1.1.-). Catalysed by (R,R)-butanediol dehydrogenase / meso-butanediol dehydrogenase / diacetyl reductase: FCN77_04870.

Modules complete in this genome:
- GABA (gamma-Aminobutyrate) shunt (M00027)
